One subsystem of Path2Models BMID000000141459, a genome-scale metabolic model of Escherichia coli O111:H- (strain 11128 / EHEC): 37 reactions and 65 genes.
The model assigns no subsystems; reactions are grouped by the KEGG pathway of their KEGG reaction, so a group may be only a fragment of its pathway. Arrows are two-way because the pipeline did not curate directions.

1. ATP:L-aspartate 4-phosphotransferase, EC 2.7.2.4
   ATP + L-aspartate(1-) <=> 4-phosphonato-L-aspartic acid(2-) + ADP  (intracellular)
   Genes: ECO111_0002 or ECO111_4766 or ECO111_4846 or MetaCyc_GJCW_5035_MONOMER

2. L-Aspartate-4-semialdehyde:NADP+ oxidoreductase (phosphorylating), EC 1.2.1.11
   H(+) + 4-phosphonato-L-aspartic acid(2-) + NADPH <=> L-aspartate 4-semialdehyde + NADP(+) + phosphate  (intracellular)
   Genes: ECO111_4244 or MetaCyc_GJCW_4394_MONOMER

3. L-Homoserine:NAD+ oxidoreductase, EC 1.1.1.3
   H(+) + NADH(2-) + L-aspartate 4-semialdehyde <=> L-homoserine zwitterion + NAD(+)  (intracellular)
   Genes: ECO111_0002 or ECO111_4766

4. ATP:L-homoserine O-phosphotransferase, EC 2.7.1.39
   H(+) + O-phosphonato-L-homoserine(2-) + ADP <=> ATP + L-homoserine zwitterion  (intracellular)
   Genes: ECO111_0003 or MetaCyc_GJCW_3_MONOMER

5. L-homoserine:NADP+ oxidoreductase, EC 1.1.1.3
   H(+) + L-aspartate 4-semialdehyde + NADPH <=> L-homoserine zwitterion + NADP(+)  (intracellular)
   Genes: ECO111_0002 or ECO111_4766 or MetaCyc_GJCW_4940_MONOMER

6. p-Cumic alcohol:NADP+ oxidoreductase, EC 1.2.1.8
   H2O + betaine aldehyde + NADP(+) <=> 2 H(+) + betaine + NADPH  (intracellular)
   Genes: ECO111_0346

7. p-cumic alcohol:NAD+ oxidoreductase, EC 1.2.1.3, 1.2.1.8
   H2O + betaine aldehyde + NAD(+) <=> 2 H(+) + NADH(2-) + betaine  (intracellular)
   Genes: ECO111_0346 or MetaCyc_GJCW_356_MONOMER

8. Trimethylaminoacetate:L-homosysteine S-methyltransferase, EC 2.1.1.5
   homocysteine zwitterion + betaine <=> N,N-dimethylglycine zwitterion + L-methionine zwitterion  (intracellular)
   Genes: ECO111_4657 or ECO111_4831

9. 3-Phospho-D-glycerate:NAD+ 2-oxidoreductase, EC 1.1.1.95
   H(+) + NADH(2-) + 3-phospho-hydroxypyruvate <=> 3-phospho-D-glycerate + NAD(+)  (intracellular)
   Genes: ECO111_3539 or ECO111_3650 or MetaCyc_GJCW_3781_MONOMER

10. 2-Phospho-D-glycerate 2,3-phosphomutase, EC 5.4.2.1, 5.4.2.4
   3-phospho-D-glycerate <=> 2-phospho-D-glycerate  (intracellular)
   Genes: ECO111_0765 or ECO111_4437 or ECO111_5256 or MetaCyc_GJCW_793_MONOMER or MetaCyc_GJCW_4591_MONOMER or MetaCyc_GJCW_5457_MONOMER

11. ATP:(R)-glycerate 2-phosphotransferase, EC 2.7.1.165, 2.7.1.31
   H(+) + 2-phospho-D-glycerate + ADP <=> D-glycerate + ATP  (intracellular)
   Genes: MetaCyc_GJCW_558_MONOMER or MetaCyc_GJCW_4084_MONOMER

12. ATP:(R)-glycerate 3-phosphotransferase, EC 2.7.1.31
   H(+) + 3-phospho-D-glycerate + ADP <=> D-glycerate + ATP  (intracellular)
   Genes: ECO111_0546 or ECO111_3946 or MetaCyc_GJCW_558_MONOMER or MetaCyc_GJCW_4084_MONOMER

13. D-Glycerate:NAD+ 2-oxidoreductase, EC 1.1.1.26, 1.1.1.29, 1.1.1.79, 1.1.1.81
   H(+) + NADH(2-) + 3-hydroxypyruvate <=> D-glycerate + NAD(+)  (intracellular)
   Genes: ECO111_1310

14. D-Glycerate:NADP+ 2-oxidoreductase, EC 1.1.1.79, 1.1.1.81, 1.1.1.92
   H(+) + 3-hydroxypyruvate + NADPH <=> D-glycerate + NADP(+)  (intracellular)
   Genes: ECO111_1310 or MetaCyc_GJCW_4527_MONOMER

15. R08558, EC 1.1.1.-, 1.1.1.1
   H(+) + betaine aldehyde + NADPH <=> NADP(+) + choline  (intracellular)
   Genes: ECO111_0345

16. choline:acceptor 1-oxidoreductase, EC 1.1.99.1
   choline + an oxidized electron acceptor <=> AH2 + betaine aldehyde  (intracellular)
   Genes: ECO111_0345 or MetaCyc_GJCW_355_MONOMER

17. R08557, EC 1.1.1.-, 1.1.1.1, 1.1.99.1
   H(+) + NADH(2-) + betaine aldehyde <=> NAD(+) + choline  (intracellular)
   Genes: ECO111_0345 or MetaCyc_GJCW_355_MONOMER

18. L-threonine:NAD+ oxidoreductase, EC 1.1.1.103
   2 H(+) + NADH(2-) + L-2-amino-3-oxobutanoate <=> L-threonine zwitterion + NAD(+)  (intracellular)
   Genes: ECO111_4441 or MetaCyc_GJCW_4595_MONOMER

19. dihydrolipoylprotein:NAD+ oxidoreductase, EC 1.8.1.4
   H(+) + NADH(2-) + lipoylprotein <=> dihydrolipoylprotein + NAD(+)  (intracellular)
   Genes: ECO111_0117

20. S-aminomethyldihydrolipoylprotein:(6S)-tetrahydrofolate aminomethyltransferase (ammonia-forming), EC 2.1.2.10
   NH4(+) + dihydrolipoylprotein + (6R)-5,10-methylenetetrahydrofolate <=> (6S)-5,6,7,8-tetrahydrofolate + S(8)-aminomethyldihydrolipoylprotein  (intracellular)
   Genes: ECO111_3643 or ECO111_3277

21. glycine:lipoylprotein oxidoreductase (decarboxylating and acceptor-aminomethylating), EC 1.4.4.2
   CO(2) + S(8)-aminomethyldihydrolipoylprotein <=> glycine + lipoylprotein  (intracellular)
   Genes: ECO111_3641

22. L-Allothreonine acetaldehyde-lyase, EC 4.1.2.48, 4.1.2.49, 4.1.2.5
   glycine + acetaldehyde <=> L-allothreonine zwitterion  (intracellular)
   Genes: ECO111_0939 or MetaCyc_GJCW_969_MONOMER

23. 5,10-Methylenetetrahydrofolate:glycine hydroxymethyltransferase, EC 2.1.2.1
   (6R)-5,10-methylenetetrahydrofolate + H2O + glycine <=> L-serine + (6S)-5,6,7,8-tetrahydrofolate  (intracellular)
   Genes: ECO111_3277 or ECO111_3643 or MetaCyc_GJCW_3381_MONOMER

24. O-phospho-L-serine phosphohydrolase, EC 3.1.3.2, 3.1.3.26, 3.1.3.3, 3.1.3.8
   H2O + O-phospho-L-serine <=> L-serine + phosphate  (intracellular)
   Genes: ECO111_5249 or MetaCyc_GJCW_5450_MONOMER

25. L-serine ammonia-lyase, EC 4.2.1.13, 4.3.1.15, 4.3.1.17, 4.3.1.19
   NH4(+) + pyruvate <=> L-serine  (intracellular)
   Genes: ECO111_2320 or ECO111_3522 or ECO111_3936 or ECO111_3941 or ECO111_4598 or MetaCyc_GJCW_2384_MONOMER or MetaCyc_GJCW_3642_MONOMER or MetaCyc_GJCW_4073_MONOMER

26. CDP-diacylglycerol:L-serine 3-phosphatidyltransferase, EC 2.7.8.8
   H(+) + CMP + 3-sn-phosphatidyl-L-serine <=> a CDP-diacylglycerol + L-serine  (intracellular)
   Genes: ECO111_3311 or MetaCyc_GJCW_3418_MONOMER

27. L-serine hydro-lyase [adding 1-C-(indol-3-yl)glycerol 3-phosphate; L-tryptophan and glyceraldehyde-3-phosphate-forming], EC 4.2.1.20
   H2O + D-glyceraldehyde 3-phosphate + L-tryptophan zwitterion <=> L-serine + (1S,2R)-1-C-(indol-3-yl)glycerol 3-phosphate(2-)  (intracellular)
   Genes: ECO111_1640 or ECO111_1641 or MetaCyc_GJCW_1692_MONOMER

28. L-Serine:glyoxylate aminotransferase, EC 2.6.1.45
   L-serine + glyoxylate <=> glycine + 3-hydroxypyruvate  (intracellular)
   Genes: ECO111_3277

29. L-threonine acetaldehyde-lyase (glycine-forming), EC 4.1.2.48, 4.1.2.5
   glycine + acetaldehyde <=> L-threonine zwitterion  (intracellular)
   Genes: ECO111_0939

30. L-threonine ammonia-lyase (2-oxobutanoate-forming), EC 4.3.1.19
   NH4(+) + 2-oxobutanoate <=> L-threonine zwitterion  (intracellular)
   Genes: ECO111_3941 or ECO111_4598 or MetaCyc_GJCW_4073_MONOMER or MetaCyc_GJCW_4760_MONOMER

31. O-phospho-L-homoserine phosphate-lyase (adding water;L-threonine-forming), EC 4.2.3.1, 4.2.99.2
   O-phosphonato-L-homoserine(2-) + H2O <=> L-threonine zwitterion + phosphate  (intracellular)
   Genes: ECO111_0004 or MetaCyc_GJCW_4_MONOMER

32. Acetyl-CoA:glycine C-acetyltransferase, EC 2.3.1.29, 2.3.1.37
   H(+) + CoA + L-2-amino-3-oxobutanoate <=> acetyl-CoA(4-) + glycine  (intracellular)
   Genes: ECO111_4442 or MetaCyc_GJCW_4596_MONOMER

33. serine racemase, EC 5.1.1.10, 5.1.1.18
   L-serine <=> D-serine zwitterion  (intracellular)

34. L-serine hydro-lyase (adding homocysteine; L-cystathionine-forming), EC 4.2.1.22
   H2O + L-cystathionine dizwitterion <=> homocysteine zwitterion + L-serine  (intracellular)
   Genes: MetaCyc_GJCW_3246_MONOMER or MetaCyc_GJCW_3252_MONOMER

35. 3-Phosphoserine:2-oxoglutarate aminotransferase, EC 2.6.1.52
   2-oxoglutarate + O-phospho-L-serine <=> 3-phospho-hydroxypyruvate + L-glutamate  (intracellular)
   Genes: ECO111_0975 or MetaCyc_GJCW_1006_MONOMER

36. L-cystathionine cysteine-lyase (deaminating; 2-oxobutanoate-forming), EC 4.4.1.1
   H2O + L-cystathionine dizwitterion <=> NH4(+) + 2-oxobutanoate + L-cysteine zwitterion  (intracellular)
   Genes: MetaCyc_GJCW_3246_MONOMER

37. aminoacetone:oxygen oxidoreductase(deaminating), EC 1.4.3.21, 1.4.3.4
   NH4(+) + hydrogen peroxide + methylglyoxal <=> ammonioacetone + H2O + dioxygen  (intracellular)
   Genes: ECO111_1780 or MetaCyc_GJCW_1834_MONOMER

Subsystem: Glycine, serine and threonine metabolism